A KEGG organism pathway
Organism: Roseomonas sp. FDAARGOS_362 (Prokaryotes > Bacteria > Alphaproteobacteria > Roseomonas) (part 8 of 9)
Genes are placed on KEGG's reference pathway by orthology. The organism may not use every step.

## Further reactions
- Nicotinate D-ribonucleotide <=> Deamino-NAD+. Deamino-NAD+ + H2O <=> AMP + Nicotinate D-ribonucleotide (R03004, EC 3.6.1.22, 3.6.1.9). Catalysed by NAD+ diphosphatase: CTJ15_20170; nucleoside triphosphate diphosphatase: CTJ15_08955.
- Nicotinate D-ribonucleotide <=> Nicotinate D-ribonucleoside. Nicotinate D-ribonucleotide + H2O <=> Nicotinate D-ribonucleoside + Orthophosphate (R03346, EC 3.1.3.5). Catalysed by 5'-nucleotidase / UDP-sugar diphosphatase: CTJ15_18140.
- NAD+ <=> NADP+. ATP + NAD+ <=> ADP + NADP+ (R00104, EC 2.7.1.23). Catalysed by NAD+ kinase: CTJ15_06165.
- NAD+ <=> Nicotinamide. NAD+ + Histone N6-acetyl-L-lysine + H2O <=> Nicotinamide + Histone-L-lysine + O-Acetyl-ADP-ribose + H+ (R10633, EC 2.3.1.286). Catalysed by NAD-dependent protein deacetylase/lipoamidase: CTJ15_11570.
- NAD+ <=> Nicotinamide. NAD+ + Protein N6-acetyl-L-lysine + H2O <=> Nicotinamide + Protein lysine + O-Acetyl-ADP-ribose + H+ (R10634, EC 2.3.1.286). Catalysed by NAD-dependent protein deacetylase/lipoamidase: CTJ15_11570.
- NAD+ <=> NADP+. NADPH + NAD+ + H+ <=> NADP+ + NADH + H+ (R13176, EC 7.1.1.1). Catalysed by proton-translocating NAD(P)+ transhydrogenase subunit alpha: CTJ15_10955, CTJ15_10960; proton-translocating NAD(P)+ transhydrogenase subunit beta: CTJ15_10950.
- dGDP <=> dGTP. dGTP + Pyruvate <=> dGDP + Phosphoenolpyruvate (R01858, EC 2.7.1.40). Catalysed by pyruvate kinase: pyk, CTJ15_17190.
- dGDP <=> dGMP. ATP + dGMP <=> ADP + dGDP (R02090, EC 2.7.4.8). Catalysed by guanylate kinase: CTJ15_06010.
- dCDP <=> dCMP. ATP + dCMP <=> ADP + dCDP (R01665, EC 2.7.4.25). Catalysed by CMP/dCMP kinase: CTJ15_15540.
- (Alginate)n <=> Oligouronide with 4-deoxy-alpha-L-erythro-hex-4-enopyranuronosyl group (R03706, EC 4.2.2.3). Catalysed by poly(beta-D-mannuronate) lyase: CTJ15_11445.
- L-Alanine <=> L-Aspartate. L-Aspartate <=> L-Alanine + CO2 (R00397, EC 4.1.1.12). Catalysed by aspartate 4-decarboxylase: CTJ15_14925.
- L-Alanine <=> D-Alanine (R00401, EC 5.1.1.1). Catalysed by alanine racemase: alr (CTJ15_18600).
- Formate <=> CO2. Formate + NAD+ <=> H+ + CO2 + NADH (R00519, EC 1.17.1.9). Catalysed by formate dehydrogenase major subunit: fdnG (CTJ15_00805); formate dehydrogenase iron-sulfur subunit: fdxH (CTJ15_00800); formate dehydrogenase subunit gamma: CTJ15_00795.
- Formate <=> Oxalate. Oxalate <=> Formate + CO2 (R00522, EC 4.1.1.2). Catalysed by oxalate decarboxylase: CTJ15_16600.
- 4-Guanidinobutanamide <=> 4-Guanidinobutanoate. 4-Guanidinobutanamide + H2O <=> 4-Guanidinobutanoate + Ammonia (R03180, EC 3.5.1.4). Catalysed by amidase: CTJ15_11535, CTJ15_11545, CTJ15_18215.
- D-Arginine <=> 5-Guanidino-2-oxopentanoate. D-Arginine + 2-Oxo acid <=> 5-Guanidino-2-oxopentanoate + D-Amino acid (R02924, EC 2.6.1.21). Catalysed by D-alanine transaminase: CTJ15_08980.
- L-Arginine <=> Octopine. Octopine + H2O + Acceptor <=> L-Arginine + Pyruvate + Reduced acceptor (R12707). Catalysed by octopine oxidase subunit A: CTJ15_17020; octopine oxidase subunit B: CTJ15_17030.
- Indole <=> L-Tryptophan. L-Serine + Indole <=> L-Tryptophan + H2O (R00674, EC 4.2.1.20). Catalysed by tryptophan synthase alpha chain: CTJ15_15500; tryptophan synthase beta chain: trpB.
- 3-Dehydroshikimate <=> Shikimate. Shikimate + NAD+ <=> 3-Dehydroshikimate + NADH + H+ (R06847, EC 1.1.1.24). Catalysed by quinate/shikimate dehydrogenase (NAD+): CTJ15_17230.
- Pyridoxal phosphate <=> Pyridoxamine phosphate. Pyridoxamine phosphate + H2O + Oxygen <=> Pyridoxal phosphate + Ammonia + Hydrogen peroxide (R00277, EC 1.4.3.5). Catalysed by pyridoxamine 5'-phosphate oxidase: CTJ15_09565, pdxH.
- Pyridoxamine phosphate <=> Pyridoxamine. ATP + Pyridoxamine <=> ADP + Pyridoxamine phosphate (R02493, EC 2.7.1.35). Catalysed by pyridoxine kinase: CTJ15_10880.
- D-Gluconic acid <=> D-Glucono-1,5-lactone. D-Glucono-1,5-lactone + H2O <=> D-Gluconic acid (R01519, EC 3.1.1.17). Catalysed by gluconolactonase: CTJ15_00710, CTJ15_11350, CTJ15_15625.
- D-Glucono-1,5-lactone <=> beta-D-Glucose. beta-D-Glucose + NAD+ <=> D-Glucono-1,5-lactone + NADH + H+ (R01520, EC 1.1.1.47). Catalysed by glucose 1-dehydrogenase: CTJ15_21665.
- D-Glucono-1,5-lactone <=> beta-D-Glucose. beta-D-Glucose + NADP+ <=> D-Glucono-1,5-lactone + NADPH + H+ (R01521, EC 1.1.1.47). Catalysed by glucose 1-dehydrogenase: CTJ15_21665.
- D-Glucono-1,5-lactone <=> D-Glucose. D-Glucose + Ubiquinone <=> D-Glucono-1,5-lactone + Ubiquinol (R06620, EC 1.1.5.2). Catalysed by quinoprotein glucose dehydrogenase: CTJ15_23220.
- 2-Dehydro-3-deoxy-D-gluconate <=> (4S)-4,6-Dihydroxy-2,5-dioxohexanoate. 2-Dehydro-3-deoxy-D-gluconate + NAD+ <=> (4S)-4,6-Dihydroxy-2,5-dioxohexanoate + NADH + H+ (R01542, EC 1.1.1.127). Catalysed by 2-dehydro-3-deoxy-D-gluconate 5-dehydrogenase: CTJ15_22770.
- O-Phospho-L-serine <=> L-Cysteine. O-Phospho-L-serine + Hydrogen sulfide <=> L-Cysteine + Orthophosphate (R07274, EC 2.5.1.47). Catalysed by cysteine synthase: CTJ15_11295, cysK.
- Thiamine <=> 5-(2-Hydroxyethyl)-4-methylthiazole + 4-Amino-5-hydroxymethyl-2-methylpyrimidine. Thiamine + H2O <=> 4-Amino-5-hydroxymethyl-2-methylpyrimidine + 5-(2-Hydroxyethyl)-4-methylthiazole + H+ (R02133, EC 3.5.99.2). Catalysed by thiaminase (transcriptional activator TenA): tenA (CTJ15_12210).
- 4-Amino-5-aminomethyl-2-methylpyrimidine <=> 4-Amino-5-hydroxymethyl-2-methylpyrimidine. 4-Amino-5-aminomethyl-2-methylpyrimidine + H2O <=> 4-Amino-5-hydroxymethyl-2-methylpyrimidine + Ammonia (R09993, EC 3.5.99.2). Catalysed by thiaminase (transcriptional activator TenA): tenA.
- dTTP <=> dTMP. dTTP + H2O <=> dTMP + Diphosphate (R11323, EC 3.6.1.9, 3.6.1.-). Catalysed by nucleoside triphosphate diphosphatase: CTJ15_08955; nucleoside triphosphate pyrophosphatase: maf, CTJ15_17985.
- Thymidine <=> dTMP. dTMP + H2O <=> Thymidine + Orthophosphate (R01569, EC 3.1.3.5). Catalysed by 5'-nucleotidase / UDP-sugar diphosphatase: CTJ15_18140.
- Pimeloyl-CoA <=> 6-Carboxyhex-2-enoyl-CoA. Pimeloyl-CoA + NAD+ <=> 6-Carboxyhex-2-enoyl-CoA + NADH + H+ (R05311, EC 1.3.1.62). Catalysed by pimeloyl-CoA dehydrogenase large subunit: CTJ15_01190; pimeloyl-CoA dehydrogenase small subunit: CTJ15_01185.
- 3-Hydroxypimeloyl-CoA <=> 3-Oxopimeloyl-CoA. 3-Hydroxypimeloyl-CoA + NAD+ <=> 3-Oxopimeloyl-CoA + NADH + H+ (R05305, EC 1.1.1.35). Catalysed by 3-hydroxyacyl-CoA dehydrogenase: CTJ15_01205, CTJ15_02315, CTJ15_18225.
- 3-Oxopimeloyl-CoA <=> Glutaryl-CoA. 3-Oxopimeloyl-CoA + CoA <=> Glutaryl-CoA + Acetyl-CoA (R05586, EC 2.3.1.16). Catalysed by acetyl-CoA acyltransferase: CTJ15_01195, CTJ15_02310, CTJ15_18230.
- Biotin <=> Biotinyl-5'-AMP. ATP + Biotin <=> Diphosphate + Biotinyl-5'-AMP (R01074, EC 6.3.4.15). Catalysed by BirA family transcriptional regulator, biotin operon repressor / biotin---[acetyl-CoA-carboxylase] ligase: CTJ15_06935.
- Biotinyl-5'-AMP <=> Holo-[carboxylase]. Biotinyl-5'-AMP + Apo-[carboxylase] <=> AMP + Holo-[carboxylase] (R05145, EC 6.3.4.15). Catalysed by BirA family transcriptional regulator, biotin operon repressor / biotin---[acetyl-CoA-carboxylase] ligase: CTJ15_06935.
- (S)-Allantoin <=> (R)(-)-Allantoin (R03925, EC 5.1.99.3). Catalysed by allantoin racemase: CTJ15_19020, CTJ15_23360.
- Allantoate <=> (S)-Ureidoglycine. Allantoate + H2O <=> (S)-Ureidoglycine + Ammonia + CO2 (R02423, EC 3.5.3.9). Catalysed by allantoate deiminase: CTJ15_00070.
- Urea <=> HCO3-. Urea + 2 H2O <=> HCO3- + 2 Ammonia (R13420, EC 3.5.1.5). Catalysed by urease subunit alpha: ureC (CTJ15_14865); urease subunit beta: CTJ15_14870; urease subunit gamma: CTJ15_14875.
- HCO3- <=> CO2. HCO3- + H+ <=> CO2 + H2O (R10092, EC 4.2.1.1). Catalysed by carbonic anhydrase: CTJ15_12015, CTJ15_22135.
- alpha-Maltose 1-phosphate <=> Amylose. alpha-Maltose 1-phosphate + Amylose(n) <=> Orthophosphate + Amylose(n+2) (R09994, EC 2.4.99.16). Catalysed by starch synthase (maltosyl-transferring): CTJ15_13850.
- Starch <=> Dextrin. Starch <=> Dextrin + Maltose (R02112, EC 3.2.1.1). Catalysed by maltose alpha-D-glucosyltransferase / alpha-amylase: treS (CTJ15_13855), CTJ15_14055.
- Maltodextrin <=> Maltose. Maltodextrin + H2O <=> Maltose (R11262, EC 3.2.1.1). Catalysed by maltose alpha-D-glucosyltransferase / alpha-amylase: treS, CTJ15_14055.
- Maltose <=> D-Glucose. Maltose + H2O <=> 2 D-Glucose (R00028, EC 3.2.1.20). Catalysed by alpha-glucosidase: CTJ15_00200, CTJ15_05285.
- Maltose <=> alpha,alpha-Trehalose (R01557, EC 5.4.99.16). Catalysed by maltose alpha-D-glucosyltransferase / alpha-amylase: treS, CTJ15_14055.
- Maltose <=> D-Glucose. Amylose + n D-Glucose <=> n Maltose (R05196, EC 2.4.1.25). Catalysed by 4-alpha-glucanotransferase: malQ.
- S-Adenosyl-L-homocysteine <=> S-Inosyl-L-homocysteine. S-Adenosyl-L-homocysteine + H2O <=> S-Inosyl-L-homocysteine + Ammonia (R00193, EC 3.5.4.28). Catalysed by 5-methylthioadenosine/S-adenosylhomocysteine deaminase: CTJ15_00610, CTJ15_15285.
- L-Ornithine <=> L-Proline. L-Ornithine <=> L-Proline + Ammonia (R00671, EC 4.3.1.12). Catalysed by ornithine cyclodeaminase: CTJ15_18365.
- (2R)-3-Sulfolactate <=> 3-Sulfopyruvate. (2R)-3-Sulfolactate + NADP+ <=> 3-Sulfopyruvate + NADPH + H+ (R07137, EC 1.1.1.338). Catalysed by (2R)-3-sulfolactate dehydrogenase (NADP+): CTJ15_21625.
- Reduced FMN <=> Dimethylbenzimidazole. Reduced FMN + Oxygen <=> Dimethylbenzimidazole + D-Erythrose 4-phosphate + H2O (R09083, EC 1.13.11.79). Catalysed by 5,6-dimethylbenzimidazole synthase: bluB (CTJ15_04825).
- S-(Hydroxymethyl)glutathione <=> S-Formylglutathione. S-(Hydroxymethyl)glutathione + NAD+ <=> S-Formylglutathione + NADH + H+ (R06983, EC 1.1.1.284). Catalysed by S-(hydroxymethyl)glutathione dehydrogenase / alcohol dehydrogenase: CTJ15_10805.
- S-Formylglutathione <=> Formate. S-Formylglutathione + H2O <=> Formate + Glutathione (R00527, EC 3.1.2.12). Catalysed by S-formylglutathione hydrolase: fghA (CTJ15_10810).
- D-Galacturonate <=> D-Galactaro-1,5-lactone. D-Galacturonate + NAD+ <=> D-Galactaro-1,5-lactone + NADH + H+ (R10841, EC 1.1.1.203). Catalysed by uronate dehydrogenase: CTJ15_15565.
- D-Galactaro-1,5-lactone <=> D-Galactaro-1,4-lactone (R10846, EC 5.4.1.4). Catalysed by D-galactarolactone isomerase: CTJ15_00335.
- Molybdoenzyme molybdenum cofactor <=> Guanylyl molybdenum cofactor. Molybdoenzyme molybdenum cofactor + GTP <=> Guanylyl molybdenum cofactor + Diphosphate (R11581, EC 2.7.7.77). Catalysed by molybdenum cofactor guanylyltransferase: CTJ15_10040.
- Molybdoenzyme molybdenum cofactor <=> Cytidylyl molybdenum cofactor. Molybdoenzyme molybdenum cofactor + CTP <=> Cytidylyl molybdenum cofactor + Diphosphate (R11582, EC 2.7.7.76). Catalysed by molybdenum cofactor cytidylyltransferase: CTJ15_08710.
- Ureidoacrylate <=> Aminoacrylate. Ureidoacrylate + H2O <=> Aminoacrylate + Carbamate (R09980, EC 3.5.1.110). Catalysed by ureidoacrylate peracid hydrolase: CTJ15_18735.
- 5-Oxoproline <=> L-Glutamate. ATP + 5-Oxoproline + 2 H2O <=> ADP + Orthophosphate + L-Glutamate (R00251, EC 3.5.2.9). Catalysed by 5-oxoprolinase (ATP-hydrolysing): CTJ15_23120.
- Propanoate <=> Propanoyl-CoA. ATP + Propanoate + CoA <=> AMP + Diphosphate + Propanoyl-CoA (R00925, EC 6.2.1.1). Catalysed by acetyl-CoA synthetase: acs.
- Propanoate <=> Propanoyl phosphate. ATP + Propanoate <=> ADP + Propanoyl phosphate (R01353, EC 2.7.2.1). Catalysed by acetate kinase: CTJ15_17880.
- D-Tagatose 6-phosphate <=> D-Tagatose 1,6-bisphosphate. D-Tagatose 6-phosphate + ATP <=> D-Tagatose 1,6-bisphosphate + ADP (R03236, EC 2.7.1.11). Catalysed by 6-phosphofructokinase 2: CTJ15_06350.
- D-Tagatose 6-phosphate <=> D-Tagatose 1,6-bisphosphate. CTP + D-Tagatose 6-phosphate <=> CDP + D-Tagatose 1,6-bisphosphate (R03237, EC 2.7.1.11). Catalysed by 6-phosphofructokinase 2: CTJ15_06350.
- D-Tagatose 6-phosphate <=> D-Tagatose 1,6-bisphosphate. UTP + D-Tagatose 6-phosphate <=> UDP + D-Tagatose 1,6-bisphosphate (R03238, EC 2.7.1.11). Catalysed by 6-phosphofructokinase 2: CTJ15_06350.
- D-Tagatose 6-phosphate <=> D-Tagatose 1,6-bisphosphate. ITP + D-Tagatose 6-phosphate <=> IDP + D-Tagatose 1,6-bisphosphate (R03239, EC 2.7.1.11). Catalysed by 6-phosphofructokinase 2: CTJ15_06350.
- myo-Inositol 4-phosphate <=> myo-Inositol. myo-Inositol 4-phosphate + H2O <=> myo-Inositol + Orthophosphate (R01186, EC 3.1.3.25). Catalysed by myo-inositol-1(or 4)-monophosphatase: CTJ15_06450, CTJ15_07100.
- 4-Aminobutyraldehyde <=> 4-Aminobutanoate. 4-Aminobutyraldehyde + NADP+ + H2O <=> 4-Aminobutanoate + NADPH + H+ (R01986, EC 1.2.1.3). Catalysed by aldehyde dehydrogenase (NAD+): CTJ15_14995.
- 4-Aminobutyraldehyde <=> 4-Aminobutanoate. 4-Aminobutyraldehyde + NAD+ + H2O <=> 4-Aminobutanoate + NADH + H+ (R02549, EC 1.2.1.3). Catalysed by aldehyde dehydrogenase (NAD+): CTJ15_14995.
- 5-Hydroxy-N-formylkynurenine <=> 5-Hydroxykynurenine. 5-Hydroxy-N-formylkynurenine + H2O <=> 5-Hydroxykynurenine + Formate (R04911, EC 3.5.1.9). Catalysed by arylformamidase: CTJ15_16590.
- 3,4-Dihydroxymandelaldehyde <=> 3,4-Dihydroxyphenylethyleneglycol. 3,4-Dihydroxyphenylethyleneglycol + NAD+ <=> 3,4-Dihydroxymandelaldehyde + NADH + H+ (R04880, EC 1.1.1.1). Catalysed by S-(hydroxymethyl)glutathione dehydrogenase / alcohol dehydrogenase: CTJ15_10805; alcohol dehydrogenase, propanol-preferring: CTJ15_19115.
- Creatinine <=> Creatine. Creatinine + H2O <=> Creatine (R01884, EC 3.5.2.10). Catalysed by creatinine amidohydrolase: CTJ15_08125, CTJ15_15050, CTJ15_19095, CTJ15_21120.
- N-Methylhydantoin <=> N-Carbamoylsarcosine. ATP + N-Methylhydantoin + 2 H2O <=> ADP + Orthophosphate + N-Carbamoylsarcosine (R03187, EC 3.5.2.14). Catalysed by N-methylhydantoinase A: CTJ15_07165, CTJ15_14115, CTJ15_20345; N-methylhydantoinase B: CTJ15_07170, CTJ15_14120, CTJ15_20350.
- 3'-Phosphoadenylyl sulfate <=> Adenylyl sulfate. 3'-Phosphoadenylyl sulfate + H2O <=> Adenylyl sulfate + Orthophosphate (R00508, EC 3.1.3.7). Catalysed by 3'(2'), 5'-bisphosphate nucleotidase: cysQ (CTJ15_12865).
- Parapyruvate <=> Pyruvate. Parapyruvate <=> 2 Pyruvate (R00008, EC 4.1.3.17). Catalysed by 4-hydroxy-4-methyl-2-oxoglutarate aldolase: ligK (CTJ15_00845), CTJ15_22880.
- D-Galactose <=> D-Galactono-1,4-lactone. D-Galactose + NAD+ <=> D-Galactono-1,4-lactone + NADH + H+ (R01094, EC 1.1.1.48). Catalysed by D-galactose 1-dehydrogenase: CTJ15_16445.
- D-Galactose <=> D-Galactono-1,4-lactone. D-Galactose + NADP+ <=> D-Galactono-1,4-lactone + NADPH + H+ (R01097, EC 1.1.1.48). Catalysed by D-galactose 1-dehydrogenase: CTJ15_16445.
- Raffinose <=> Sucrose. Raffinose + H2O <=> D-Galactose + Sucrose (R01103, EC 3.2.1.22). Catalysed by alpha-galactosidase: CTJ15_01030.
- Melibiose <=> D-Glucose. Melibiose + H2O <=> D-Galactose + D-Glucose (R01101, EC 3.2.1.22). Catalysed by alpha-galactosidase: CTJ15_01030.
- D-Gal alpha 1->6D-Gal alpha 1->6D-Glucose <=> D-Galactose. D-Gal alpha 1->6D-Gal alpha 1->6D-Glucose + H2O <=> D-Galactose + Melibiose (R05549, EC 3.2.1.22). Catalysed by alpha-galactosidase: CTJ15_01030.
- Raffinose <=> Stachyose. Stachyose + H2O <=> Raffinose + D-Galactose (R03634, EC 3.2.1.22). Catalysed by alpha-galactosidase: CTJ15_01030.
- sn-Glycerol 3-phosphate <=> Glycerone phosphate. sn-Glycerol 3-phosphate + NAD+ <=> Glycerone phosphate + NADH + H+ (R00842, EC 1.1.1.94). Catalysed by glycerol-3-phosphate dehydrogenase (NAD(P)+): CTJ15_11420.
- sn-Glycerol 3-phosphate <=> Glycerone phosphate. sn-Glycerol 3-phosphate + NADP+ <=> Glycerone phosphate + NADPH + H+ (R00844, EC 1.1.1.94). Catalysed by glycerol-3-phosphate dehydrogenase (NAD(P)+): CTJ15_11420.
- sn-Glycerol 3-phosphate <=> Glycerol. ATP + Glycerol <=> ADP + sn-Glycerol 3-phosphate (R00847, EC 2.7.1.30). Catalysed by glycerol kinase: glpK (CTJ15_18465).
- sn-Glycerol 3-phosphate <=> Glycerone phosphate. sn-Glycerol 3-phosphate + FAD <=> Glycerone phosphate + FADH2 (R00848, EC 1.1.5.3). Catalysed by glycerol-3-phosphate dehydrogenase: CTJ15_18455.
- sn-Glycerol 3-phosphate <=> 1-Acyl-sn-glycerol 3-phosphate. Acyl phosphate + sn-Glycerol 3-phosphate <=> 1-Acyl-sn-glycerol 3-phosphate + Orthophosphate (R12241, EC 2.3.1.275). Catalysed by acyl phosphate:glycerol-3-phosphate acyltransferase: plsY (CTJ15_09515).
- 3-(Methylthio)propanoate <=> 1,2-Dihydroxy-5-(methylthio)pent-1-en-3-one. 1,2-Dihydroxy-5-(methylthio)pent-1-en-3-one + Oxygen <=> 3-(Methylthio)propanoate + Formate + CO (R07363, EC 1.13.11.53). Catalysed by 1,2-dihydroxy-3-keto-5-methylthiopentene dioxygenase: CTJ15_05715.
- Lactosylceramide <=> Globotriaosylceramide. H2O + Globotriaosylceramide <=> D-Galactose + Lactosylceramide (R05961, EC 3.2.1.22). Catalysed by alpha-galactosidase: CTJ15_01030.
- Phosphatidylethanolamine <=> Phosphatidate. Phosphatidylethanolamine + H2O <=> Ethanolamine + Phosphatidate (R02051, EC 3.1.4.4). Catalysed by phospholipase D1/2: CTJ15_21820.
- Ethanolamine <=> Acetaldehyde. Ethanolamine <=> Acetaldehyde + Ammonia (R00749, EC 4.3.1.7). Catalysed by ethanolamine ammonia-lyase large subunit: CTJ15_15030; ethanolamine ammonia-lyase small subunit: CTJ15_15035.
- CDP-diacylglycerol <=> Phosphatidylglycerophosphate. CDP-diacylglycerol + sn-Glycerol 3-phosphate <=> CMP + Phosphatidylglycerophosphate (R01801, EC 2.7.8.5). Catalysed by CDP-diacylglycerol---glycerol-3-phosphate 3-phosphatidyltransferase: pgsA (CTJ15_22275).
- Phosphatidylglycerophosphate <=> Phosphatidylglycerol. Phosphatidylglycerophosphate + H2O <=> Phosphatidylglycerol + Orthophosphate (R02029, EC 3.1.3.27). Catalysed by phosphatidylglycerophosphatase A: CTJ15_08480.
- CDP-diacylglycerol + Phosphatidylglycerol <=> Cardiolipin. Phosphatidylglycerol + CDP-diacylglycerol <=> Cardiolipin + CMP (R02030, EC 2.7.8.41). Catalysed by cardiolipin synthase (CMP-forming): CTJ15_12750.
- Cardiolipin <=> Phosphatidylglycerol. Phosphatidylglycerol + Phosphatidylethanolamine <=> Cardiolipin + Ethanolamine (R11062, EC 2.7.8.-). Catalysed by cardiolipin synthase C: CTJ15_21800.
- D-Glucose 6-phosphate <=> D-Glucose. ATP + D-Glucose <=> ADP + D-Glucose 6-phosphate (R00299, EC 2.7.1.2). Catalysed by glucokinase: glk.
- D-Glucose 6-phosphate <=> D-Fructose 6-phosphate (R00771, EC 5.3.1.9). Catalysed by glucose-6-phosphate isomerase: CTJ15_14755.
- D-Glucose 6-phosphate <=> 1D-myo-Inositol 3-phosphate (R07324, EC 5.5.1.4). Catalysed by myo-inositol-1-phosphate synthase: CTJ15_01340.
- D-Ornithine <=> 5-Amino-2-oxopentanoic acid. D-Ornithine + 2-Oxo acid <=> 5-Amino-2-oxopentanoic acid + D-Amino acid (R02459, EC 2.6.1.21). Catalysed by D-alanine transaminase: CTJ15_08980.
- Glutathione <=> Cys-Gly. Glutathione + H2O <=> Cys-Gly + L-Glutamate (R00494, EC 3.4.19.13). Catalysed by gamma-glutamyltranspeptidase / glutathione hydrolase: ggt (CTJ15_05360), CTJ15_09170, ggt (CTJ15_09200), ggt (CTJ15_09335), CTJ15_11275, CTJ15_13830, ggt (CTJ15_18285).
- Cys-Gly <=> Glycine + L-Cysteine. Cys-Gly + H2O <=> L-Cysteine + Glycine (R00899, EC 3.4.11.1). Catalysed by leucyl aminopeptidase: CTJ15_12855, CTJ15_12860, CTJ15_19585.
- Glutathione <=> (5-L-Glutamyl)-L-amino acid. Glutathione + L-Amino acid <=> Cys-Gly + (5-L-Glutamyl)-L-amino acid (R01262, EC 2.3.2.2). Catalysed by gamma-glutamyltranspeptidase / glutathione hydrolase: ggt, CTJ15_09170, CTJ15_11275, CTJ15_13830.
- Glutathione <=> R-S-Glutathione. RX + Glutathione <=> Halide + R-S-Glutathione (R03522, EC 2.5.1.18). Catalysed by glutathione S-transferase: CTJ15_10220, CTJ15_15265, CTJ15_15715, CTJ15_20790, CTJ15_20875, CTJ15_22170, CTJ15_22175, CTJ15_23115.
- R-S-Glutathione <=> R-S-Cysteinylglycine. R-S-Glutathione + H2O <=> R-S-Cysteinylglycine + L-Glutamate (R03916, EC 2.3.2.2). Catalysed by gamma-glutamyltranspeptidase / glutathione hydrolase: ggt, CTJ15_09170, CTJ15_11275, CTJ15_13830.
- R-S-Cysteinylglycine <=> S-Substituted L-cysteine. R-S-Cysteinylglycine + H2O <=> S-Substituted L-cysteine + Glycine (R04951, EC 3.4.11.1). Catalysed by leucyl aminopeptidase: CTJ15_12855, CTJ15_12860, CTJ15_19585.
- Glutathione disulfide <=> Glutathione. 2 Glutathione + NADP+ <=> Glutathione disulfide + NADPH + H+ (R00115, EC 1.8.1.7). Catalysed by glutathione reductase (NADPH): CTJ15_05290.
- Glutathione <=> 5-Oxoproline + Cys-Gly. Glutathione <=> Cys-Gly + 5-Oxoproline (R11861, EC 4.3.2.7). Catalysed by glutathione-specific gamma-glutamylcyclotransferase: CTJ15_06310, CTJ15_14040.
- Glutathione disulfide <=> Glutathione. Hydrogen peroxide + 2 Glutathione <=> Glutathione disulfide + 2 H2O (R00274, EC 1.11.1.9). Catalysed by glutathione peroxidase: CTJ15_19745.
- Glutathione disulfide <=> Glutathione. 2 Glutathione + ROOH <=> Glutathione disulfide + H2O + ROH (R12578, EC 1.11.1.27). Catalysed by glutaredoxin/glutathione-dependent peroxiredoxin: CTJ15_21340.
- L-Fucose <=> L-Fucono-1,5-lactone. L-Fucose + NAD+ <=> L-Fucono-1,5-lactone + NADH + H+ (R08926, EC 1.1.1.122). Catalysed by D-threo-aldose 1-dehydrogenase: CTJ15_01725, CTJ15_18050.
- L-Fucono-1,5-lactone <=> L-Fuconate. L-Fucono-1,5-lactone + H2O <=> L-Fuconate (R10689, EC 3.1.1.120). Catalysed by L-fucono-1,5-lactonase: CTJ15_01720.
- Nitroalkane <=> Nitrite. Ethylnitronate + Oxygen + Reduced FMN <=> Acetaldehyde + Nitrite + FMN + H2O (R00025, EC 1.13.12.16). Catalysed by nitronate monooxygenase: CTJ15_01235, CTJ15_13085.
- Peptide <=> L-Proline. Peptide + H2O <=> L-Proline + Peptide (R00135, EC 3.4.11.5). Catalysed by proline iminopeptidase: pip (CTJ15_11795), pip (CTJ15_13700), CTJ15_13710.
- (R)-Malate <=> Pyruvate. (R)-Malate + NAD+ <=> Pyruvate + CO2 + NADH + H+ (R00215, EC 1.1.1.83). Catalysed by tartrate dehydrogenase/decarboxylase / D-malate dehydrogenase: CTJ15_07270.
- 4-Carboxy-4-hydroxy-2-oxoadipate <=> Oxaloacetate. 4-Carboxy-4-hydroxy-2-oxoadipate <=> Oxaloacetate + Pyruvate (R00350, EC 4.1.3.17). Catalysed by 4-hydroxy-4-methyl-2-oxoglutarate aldolase: ligK, CTJ15_22880.
- 4-Hydroxy-2-oxoglutarate <=> Glyoxylate. 4-Hydroxy-2-oxoglutarate <=> Pyruvate + Glyoxylate (R00470, EC 4.1.3.42). Catalysed by 2-dehydro-3-deoxyphosphogluconate aldolase / (4S)-4-hydroxy-2-oxoglutarate aldolase: CTJ15_09240.
- L-Asparagine <=> L-Aspartate. L-Asparagine + H2O <=> L-Aspartate + Ammonia (R00485, EC 3.5.1.1). Catalysed by L-asparaginase: CTJ15_18740.
- L-Asparagine <=> L-Aspartate. ATP + L-Aspartate + L-Glutamine + H2O <=> AMP + Diphosphate + L-Asparagine + L-Glutamate (R00578, EC 6.3.5.4). Catalysed by asparagine synthase (glutamine-hydrolysing): asnB (CTJ15_05605).
- ITP <=> IMP. ITP + H2O <=> IMP + Diphosphate (R00720, EC 3.6.1.66). Catalysed by XTP/dITP diphosphohydrolase: CTJ15_15850; nucleoside triphosphate diphosphatase: CTJ15_08955.
- ITP <=> IDP. ATP + IDP <=> ADP + ITP (R00722, EC 2.7.4.6). Catalysed by nucleoside-diphosphate kinase: CTJ15_12775.
- Ethanol <=> Acetaldehyde. Ethanol + NADP+ <=> Acetaldehyde + NADPH + H+ (R00746, EC 1.1.1.2). Catalysed by alcohol dehydrogenase (NADP+): CTJ15_20625.
- Ethanol <=> Acetaldehyde. Ethanol + NAD+ <=> Acetaldehyde + NADH + H+ (R00754, EC 1.1.1.1). Catalysed by S-(hydroxymethyl)glutathione dehydrogenase / alcohol dehydrogenase: CTJ15_10805; alcohol dehydrogenase, propanol-preferring: CTJ15_19115.
- Mannitol <=> D-Fructose. Mannitol + NAD+ <=> D-Fructose + NADH + H+ (R00868, EC 1.1.1.67). Catalysed by mannitol 2-dehydrogenase: CTJ15_12330.
- Dolichyl phosphate D-mannose <=> GDP-mannose + Dolichyl phosphate. GDP-mannose + Dolichyl phosphate <=> GDP + Dolichyl phosphate D-mannose (R01009, EC 2.4.1.83). Catalysed by dolichol-phosphate mannosyltransferase: CTJ15_08825.
- D-Ribose <=> D-Ribose 5-phosphate. ATP + D-Ribose <=> ADP + D-Ribose 5-phosphate (R01051, EC 2.7.1.15). Catalysed by ribokinase: rbsK (CTJ15_00410).
- O-Acetyl-L-homoserine <=> L-Homocysteine. O-Acetyl-L-homoserine + Hydrogen sulfide <=> L-Homocysteine + Acetate (R01287, EC 2.5.1.49). Catalysed by O-acetylhomoserine (thiol)-lyase: CTJ15_01515.
- Phenyllactate <=> Phenylpyruvate. Phenyllactate + NAD+ <=> Phenylpyruvate + NADH + H+ (R01370, EC 1.1.1.237). Catalysed by hydroxycarboxylate dehydrogenase B: CTJ15_11105.
- Phenyllactate <=> Phenylpyruvate. Phenyllactate + NADP+ <=> Phenylpyruvate + NADPH + H+ (R01371, EC 1.1.1.237). Catalysed by hydroxycarboxylate dehydrogenase B: CTJ15_11105.
- Acyl-[acyl-carrier protein] <=> trans-2,3-Dehydroacyl-[acyl-carrier protein]. Acyl-[acyl-carrier protein] + NADP+ <=> trans-2,3-Dehydroacyl-[acyl-carrier protein] + NADPH + H+ (R01404, EC 1.3.1.10). Catalysed by enoyl-[acyl-carrier protein] reductase I: CTJ15_10110, CTJ15_17885.
- D-Xylonate <=> 2-Dehydro-3-deoxy-D-xylonate. D-Xylonate <=> 2-Dehydro-3-deoxy-D-xylonate + H2O (R02429, EC 4.2.1.82). Catalysed by xylonate dehydratase: CTJ15_15025.
- Cob(I)alamin <=> Cobamide coenzyme. ATP + Cob(I)alamin <=> Triphosphate + Cobamide coenzyme (R01492, EC 2.5.1.17). Catalysed by cob(I)alamin adenosyltransferase: CTJ15_13140; cob(I)alamin adenosyltransferase: cobO.
- Deoxycytidine <=> dCMP. dCMP + H2O <=> Deoxycytidine + Orthophosphate (R01664, EC 3.1.3.5). Catalysed by 5'-nucleotidase / UDP-sugar diphosphatase: CTJ15_18140.
- Pyridoxal <=> Pyridoxamine. Pyridoxamine + H2O + Oxygen <=> Pyridoxal + Ammonia + Hydrogen peroxide (R01710, EC 1.4.3.5). Catalysed by pyridoxamine 5'-phosphate oxidase: CTJ15_09565, pdxH.
- Pyridoxal <=> Pyridoxine. Pyridoxine + Oxygen <=> Pyridoxal + Hydrogen peroxide (R01711, EC 1.4.3.5). Catalysed by pyridoxamine 5'-phosphate oxidase: CTJ15_09565, pdxH.
- (R)-S-Lactoylglutathione <=> (R)-Lactate. (R)-S-Lactoylglutathione + H2O <=> Glutathione + (R)-Lactate (R01736, EC 3.1.2.6). Catalysed by hydroxyacylglutathione hydrolase: CTJ15_11330, gloB (CTJ15_18030).
- 2-Keto-D-gluconic acid <=> D-Gluconic acid. D-Gluconic acid + FAD <=> 2-Keto-D-gluconic acid + FADH2 (R01741, EC 1.1.99.3). Catalysed by gluconate 2-dehydrogenase alpha chain: CTJ15_11910, CTJ15_18910; gluconate 2-dehydrogenase gamma chain: CTJ15_11915, CTJ15_18905.
- O-Acetyl-L-homoserine <=> L-Homoserine. Acetyl-CoA + L-Homoserine <=> CoA + O-Acetyl-L-homoserine (R01776, EC 2.3.1.31). Catalysed by homoserine O-acetyltransferase/O-succinyltransferase: CTJ15_15310, CTJ15_17970, CTJ15_22845.
- Quinate <=> 3-Dehydroquinate. Quinate + NAD+ <=> 3-Dehydroquinate + NADH + H+ (R01872, EC 1.1.1.24). Catalysed by quinate/shikimate dehydrogenase (NAD+): CTJ15_17230.
- O-Acetyl-L-homoserine <=> L-Homocysteine. O-Acetyl-L-homoserine + Thiosulfate + Thioredoxin + H+ <=> L-Homocysteine + Sulfite + Thioredoxin disulfide + Acetate (R02026). Catalysed by O-acetylhomoserine (thiol)-lyase: CTJ15_01515.
- Imidazole-4-acetaldehyde <=> Imidazole-4-acetate. Imidazole-4-acetaldehyde + NAD+ + H2O <=> Imidazole-4-acetate + NADH + H+ (R04065, EC 1.2.1.3). Catalysed by aldehyde dehydrogenase (NAD+): CTJ15_14995.
- Nicotinamide-beta-riboside <=> Nicotinamide D-ribonucleotide. Nicotinamide D-ribonucleotide + H2O <=> Nicotinamide-beta-riboside + Orthophosphate (R02323, EC 3.1.3.5). Catalysed by 5'-nucleotidase / UDP-sugar diphosphatase: CTJ15_18140.
- Nicotinamide D-ribonucleotide <=> NAD+. NAD+ + H2O <=> AMP + Nicotinamide D-ribonucleotide (R00103, EC 3.6.1.22, 3.6.1.9). Catalysed by NAD+ diphosphatase: CTJ15_20170; nucleoside triphosphate diphosphatase: CTJ15_08955.
- Nicotinamide D-ribonucleotide <=> NAD+. ATP + Nicotinamide D-ribonucleotide <=> Diphosphate + NAD+ (R00137, EC 2.7.7.18). Catalysed by nicotinate-nucleotide adenylyltransferase: CTJ15_06085.

The pathway described above: Metabolic pathways - Roseomonas sp. FDAARGOS_362
KEGG pathway ros01100
